One subsystem of combine_halo_meta100_iML1515_gap_fill_with_core_biomass_without_missing_genes (Halo-GEM), a genome-scale metabolic model of an organism that the file does not name: 114 reactions and 41 genes.

reaction | equation | compartment | EC | gene rule | PMID
Phosphoglucosamine mutase | alpha-D-glucosamine 1-phosphate <-> D-Glucosamine phosphate | cytosol | 5.4.2.10 | g0547 | -
Glucosamine-1-phosphate N-acetyltransferase | acetyl-CoA + alpha-D-glucosamine 1-phosphate -> coenzyme A + H+ + N-Acetyl-D-glucosamine 1-phosphate | cytosol | 2.3.1.157, 2.3.1.4 | g1881 | -
UDP-N-acetylglucosamine diphosphorylase | H+ + UTP + N-Acetyl-D-glucosamine 1-phosphate -> diphosphate + UDP-N-acetyl-alpha-D-glucosamine | cytosol | 2.7.7.23 | g1881 | -
UDP-N-acetylglucosamine 1-carboxyvinyltransferase | phosphoenolpyruvate + UDP-N-acetyl-alpha-D-glucosamine -> phosphate + UDP-N-acetyl-alpha-D-glucosamine-enolpyruvate | cytosol | 2.5.1.7 | g0383 | -
UDP-N-acetylenolpyruvoylglucosamine reductase | NADPH + H+ + UDP-N-acetyl-alpha-D-glucosamine-enolpyruvate -> NADP+ + UDP-N-acetyl-alpha-D-muramate | cytosol | 1.3.1.98 | g0332 | -
UDP-N-acetylmuramoyl-L-alanine synthetase | ATP + L-alanine + UDP-N-acetyl-alpha-D-muramate -> ADP + UDP-N-acetyl-alpha-D-muramoyl-L-alanine + H+ + phosphate | cytosol | 6.3.2.8 | g0354 | -
UDP-N-acetylmuramoyl-L-alanyl-D-glutamate synthetase | ATP + UDP-N-acetyl-alpha-D-muramoyl-L-alanine + D-glutamate -> ADP + H+ + phosphate + UDP-N-acetyl-alpha-D-muramoyl-L-alanyl-D-glutamate | cytosol | 6.3.2.9 | g0357 | -
UDP-N-acetylmuramoyl-L-alanyl-D-glutamyl-meso-2,6-diaminopimelate synthetase | ATP + meso-diaminopimelate + UDP-N-acetyl-alpha-D-muramoyl-L-alanyl-D-glutamate -> ADP + H+ + phosphate + UDP-N-acetylmuramoyl-L-alanyl-D-gamma-glutamyl-meso-2,6-diaminopimelate | cytosol | 6.3.2.13 | g0360 | -
UDP-N-acetylmuramoyl-L-alanyl-D-glutamyl-meso-2,6-diaminopimeloyl-D-alanyl-D-alanine synthetase | ATP + D-alanyl-D-alanine + UDP-N-acetylmuramoyl-L-alanyl-D-gamma-glutamyl-meso-2,6-diaminopimelate -> ADP + UDP-N-acetyl-alpha-D-muramoyl-L-alanyl-gamma-D-glutamyl-meso-2,6-diaminopimeloyl-D-alanyl-D-alanine + H+ + phosphate | cytosol | 6.3.2.10 | g0359 | -
Phospho-N-acetylmuramoyl-pentapeptide-transferase (meso-2,6-diaminopimelate) | UDP-N-acetyl-alpha-D-muramoyl-L-alanyl-gamma-D-glutamyl-meso-2,6-diaminopimeloyl-D-alanyl-D-alanine + Undecaprenyl phosphate -> undecaprenyldiphospho-N-acetylmuramoyl-L-alanyl-gamma-D-glutamyl-meso-2,6-diaminopimeloyl-D-alanyl-D-alanine + UMP | cytosol | 2.7.8.13 | g0358 | -
UDP-N-acetylglucosamine-N-acetylmuramyl-(pentapeptide)pyrophosphoryl-undecaprenol N-acetylglucosamine transferase | undecaprenyldiphospho-N-acetylmuramoyl-L-alanyl-gamma-D-glutamyl-meso-2,6-diaminopimeloyl-D-alanyl-D-alanine + UDP-N-acetyl-alpha-D-glucosamine -> H+ + UDP + Undecaprenyl-diphospho-N-acetylmuramoyl-(N-acetylglucosamine)-L-ala-D-glu-meso-2,6-diaminopimeloyl-D-ala-D-ala | cytosol | 2.4.1.227 | g0355 | -
Undecaprenyl-phosphate glucose phosphotransferase | UDP-alpha-D-glucose + Undecaprenyl phosphate <-> UMP + Undecaprenol-diphosphate-glucose | cytosol | - | g0589 | -
UDP-N-acetylglucosamine 2-epimerase | UDP-N-acetyl-alpha-D-glucosamine <-> UDP-N-acetyl-alpha-D-mannosamine | cytosol | 5.1.3.14 | g0561 | -
UDP-N-acetyl-D-mannosamine oxidoreductase | 2 NAD+ + UDP-N-acetyl-alpha-D-mannosamine + H2O -> 2 NADH + 3 H+ + UDP-N-acetyl-alpha-D-mannosaminuronate | cytosol | 1.1.1.336 | g0560 | -
Glutamate racemase | D-glutamate <-> L-glutamate | cytosol | 5.1.1.3 | g3090 | -
Undecaprenyl-diphosphatase (periplasm) | Undecaprenyl diphosphate + H2O -> H+ + phosphate + Undecaprenyl phosphate | cytosol | - | g1883 | -
Undecaprenyl-diphosphatase | Undecaprenyl diphosphate + H2O -> H+ + phosphate + Undecaprenyl phosphate | cytosol | - | g1883 | -
Glucose-1-phosphate thymidylyltransferase | alpha-D-glucopyranose 1-phosphate + H+ + dTTP -> dTDP-alpha-D-glucose + diphosphate | cytosol | 2.7.7.24 | g0572 | -
DTDPglucose 4,6-dehydratase | dTDP-alpha-D-glucose -> dTDP-4-dehydro-6-deoxy-alpha-D-glucopyranose + H2O | cytosol | 4.2.1.46 | g0574 | -
DTDP-4-dehydrorhamnose 3,5-epimerase | dTDP-4-dehydro-6-deoxy-alpha-D-glucopyranose -> dTDP-4-dehydro-beta-L-rhamnose | cytosol | 5.1.3.13 | g1350 or g0571 | -
DTDP-4-dehydrorhamnose reductase | dTDP-4-dehydro-beta-L-rhamnose + NADPH + H+ -> dTDP-beta-L-rhamnose + NADP+ | cytosol | 1.1.1.133 | g0573 | -
UTP-glucose-1-phosphate uridylyltransferase (irreversible) | alpha-D-glucopyranose 1-phosphate + H+ + UTP -> UDP-alpha-D-glucose + diphosphate | cytosol | 2.7.7.64, 2.7.7.9 | g0541 | -
UDPglucose 6-dehydrogenase | UDP-alpha-D-glucose + 2 NAD+ + H2O -> 2 NADH + 3 H+ + UDP-alpha-D-glucuronate | cytosol | 1.1.1.22 | g0546 or g3883 | -
Glutamine-fructose-6-phosphate transaminase | beta-D-fructofuranose 6-phosphate + L-glutamine -> D-Glucosamine phosphate + L-glutamate | cytosol | 2.6.1.16 | g0548 | -
Ethanolamine ammonia-lyase | ethanolamine -> acetaldehyde + ammonium | cytosol | 4.3.1.7 | g2556 and g2557 | -
Mannose-1-phosphate guanylyltransferase (GDP) | GDP + alpha-D-mannose 1-phosphate + H+ -> GDP-alpha-D-mannose + phosphate | cytosol | 2.7.7.22 | g2954 | -
Myo-inositol 1-phosphatase | 1D-myo-inositol 1-monophosphate + H2O -> myo-inositol + phosphate | cytosol | 3.1.3.25 | g0021 or g2617 or g2814 | -
Fatty-acid-CoA thioesterase (tetradecanoate) | myristoyl-CoA + H2O -> coenzyme A + H+ + Tetradecanoate (n-C14:0) | cytosol | 3.1.2.2 | g1182 | -
Acyl-[acyl-carrier-protein] synthetase (n-C14:0) | Acyl carrier protein + ATP + Tetradecanoate (n-C14:0) -> AMP + diphosphate + Myristoyl-ACP (n-C14:0ACP) | cytosol | 6.2.1.20 | g0320 and g2791 | -
3-oxoacyl-[acyl-carrier-protein] synthase (n-C16:0) | Malonyl-acyl-carrierprotein- + H+ + Myristoyl-ACP (n-C14:0ACP) -> 3-oxohexadecanoyl-acp + Acyl carrier protein + CO2 | cytosol | 2.3.1.86 | g0319 or g2077 | -
3-oxoacyl-[acyl-carrier-protein] reductase (n-C16:0) | 3-oxohexadecanoyl-acp + NADPH + H+ <-> R-3-hydroxypalmitoyl-[acyl-carrier protein] + NADP+ | cytosol | 1.1.1.100, 2.3.1.-, 2.3.1.85, 2.3.1.86 | g0321 | -
3-hydroxyacyl-[acyl-carrier-protein] dehydratase (n-C16:0) | R-3-hydroxypalmitoyl-[acyl-carrier protein] -> (2E)-Hexadecenoyl-[acp] + H2O | cytosol | 2.3.1.-, 2.3.1.85, 2.3.1.86, 4.2.1.59, 4.2.1.61 | g2471 or g2078 | -
Enoyl-[acyl-carrier-protein] reductase (NADH) (n-C16:0) | (2E)-Hexadecenoyl-[acp] + NADH + H+ -> NAD+ + Palmitoyl-ACP (n-C16:0ACP) | cytosol | 1.3.1.9 | g0106 | -
3-oxoacyl-[acyl-carrier-protein] synthase (n-C18:0) | Malonyl-acyl-carrierprotein- + H+ + Palmitoyl-ACP (n-C16:0ACP) -> 3-Oxooctadecanoyl-[acyl-carrier protein] + Acyl carrier protein + CO2 | cytosol | 2.3.1.41 | g0319 or g2077 | -
3-oxoacyl-[acyl-carrier-protein] reductase (n-C18:0) | 3-Oxooctadecanoyl-[acyl-carrier protein] + NADPH + H+ <-> (R)-3-Hydroxyoctadecanoyl-[acyl-carrier protein] + NADP+ | cytosol | 1.1.1.100 | g0321 | -
3-hydroxyacyl-[acyl-carrier-protein] dehydratase (n-C18:0) | (R)-3-Hydroxyoctadecanoyl-[acyl-carrier protein] -> Trans-octadec-2-enoyl-[acyl-carrier protein] + H2O | cytosol | 2.3.1.-, 4.2.1.-, 4.2.1.61 | g2471 or g2078 | -
Enoyl-[acyl-carrier-protein] reductase (NADH) (n-C18:0) | NADH + Trans-octadec-2-enoyl-[acyl-carrier protein] + H+ -> NAD+ + Octadecanoyl-ACP (n-C18:0ACP) | cytosol | 1.3.1.9 | g0106 | -
Enoyl-[acyl-carrier-protein] reductase (NADPH) (n-C18:0) | NADPH + Trans-octadec-2-enoyl-[acyl-carrier protein] + H+ -> NADP+ + Octadecanoyl-ACP (n-C18:0ACP) | cytosol | 1.3.1.10 | g0106 | -
Acyl-[acyl-carrier-protein] synthetase  (n-C10:0) | Acyl carrier protein + ATP + Decanoate (n-C10:0) -> AMP + diphosphate + Decanoyl-ACP (n-C10:0ACP) | cytosol | 6.2.1.20 | g0320 and g2791 | -
3-oxoacyl-[acyl-carrier-protein] synthase (n-C12:0) | Malonyl-acyl-carrierprotein- + H+ + Decanoyl-ACP (n-C10:0ACP) -> 3-oxododecanoyl-acp + Acyl carrier protein + CO2 | cytosol | 2.3.1.86 | g0319 or g2077 | -
3-oxoacyl-[acyl-carrier-protein] reductase (n-C12:0) | 3-oxododecanoyl-acp + NADPH + H+ <-> (R)-3-Hydroxydodecanoyl-[acyl-carrier protein] + NADP+ | cytosol | 1.1.1.100, 2.3.1.-, 2.3.1.85, 2.3.1.86 | g0321 | -
3-hydroxyacyl-[acyl-carrier-protein] dehydratase (n-C12:0) | (R)-3-Hydroxydodecanoyl-[acyl-carrier protein] -> (2E)-Dodecenoyl-[acp] + H2O | cytosol | 2.3.1.-, 2.3.1.85, 2.3.1.86, 4.2.1.58, 4.2.1.59, 4.2.1.60, 4.2.1.61 | g2471 or g2078 | -
Enoyl-[acyl-carrier-protein] reductase (NADPH) (n-C12:0) | (2E)-Dodecenoyl-[acp] + NADPH + H+ -> NADP+ + Dodecanoyl-ACP (n-C12:0ACP) | cytosol | 2.3.1.86 | g0106 | -
3-oxoacyl-[acyl-carrier-protein] synthase (n-C14:0) | Malonyl-acyl-carrierprotein- + H+ + Dodecanoyl-ACP (n-C12:0ACP) -> 3-oxotetradecanoyl-acp + Acyl carrier protein + CO2 | cytosol | 2.3.1.86 | g0319 or g2077 | -
3-oxoacyl-[acyl-carrier-protein] reductase (n-C14:0) | 3-oxotetradecanoyl-acp + NADPH + H+ <-> NADP+ + HMA | cytosol | 1.1.1.100, 2.3.1.-, 2.3.1.85, 2.3.1.86 | g0321 | -
3-hydroxyacyl-[acyl-carrier-protein] dehydratase (n-C14:0) | HMA -> (2E)-Tetradecenoyl-[acp] + H2O | cytosol | 2.3.1.-, 2.3.1.85, 2.3.1.86, 4.2.1.59, 4.2.1.61 | g2471 or g2078 | -
Enoyl-[acyl-carrier-protein] reductase (NADPH) (n-C14:0) | NADPH + H+ + (2E)-Tetradecenoyl-[acp] -> NADP+ + Myristoyl-ACP (n-C14:0ACP) | cytosol | 2.3.1.86 | g0106 | -
Fatty-acyl-ACP hydrolase | H2O + Myristoyl-ACP (n-C14:0ACP) -> Acyl carrier protein + H+ + Tetradecanoate (n-C14:0) | cytosol | 3.1.2.14 | g3251 | -
Acyl-[acyl-carrier-protein] synthetase  (n-C12:0) | Acyl carrier protein + ATP + Dodecanoate (n-C12:0) -> AMP + diphosphate + Dodecanoyl-ACP (n-C12:0ACP) | cytosol | 6.2.1. | g0320 and g2791 | -
Fatty-acyl-ACP hydrolase | H2O + Dodecanoyl-ACP (n-C12:0ACP) -> Acyl carrier protein + H+ + Dodecanoate (n-C12:0) | cytosol | 3.1.2.21 | g3251 | -
Acyl-[acyl-carrier-protein] synthetase  (n-C18:0) | Acyl carrier protein + ATP + Octadecanoate (n-C18:0) -> AMP + diphosphate + Octadecanoyl-ACP (n-C18:0ACP) | cytosol | 6.2.1.20 | g0320 and g2791 | -
Acyl-[acyl-carrier-protein] synthetase  (n-C16:1) | Acyl carrier protein + ATP + Hexadecenoate (n-C16:1) -> AMP + diphosphate + Cis-hexadec-9-enoyl-[acyl-carrier protein] (n-C16:1) | cytosol | - | g0320 and g2791 | -
3-oxoacyl-[acyl-carrier-protein] synthase (n-C18:1) | Malonyl-acyl-carrierprotein- + H+ + Cis-hexadec-9-enoyl-[acyl-carrier protein] (n-C16:1) -> 3-oxo-cis-vacc-11-enoyl-[acyl-carrier protein] + Acyl carrier protein + CO2 | cytosol | 2.3.1.179 | g0319 | -
3-oxoacyl-[acyl-carrier-protein] reductase (n-C18:1) | 3-oxo-cis-vacc-11-enoyl-[acyl-carrier protein] + NADPH + H+ -> (R)-3-hydroxy-cis-vacc-11-enoyl-[acyl-carrier protein] + NADP+ | cytosol | 1.1.1.100 | g0321 | -
3-hydroxyacyl-[acyl-carrier-protein] dehydratase (n-C18:1) | (R)-3-hydroxy-cis-vacc-11-enoyl-[acyl-carrier protein] -> H2O + Trans-3-cis-11-vacceoyl-[acyl-carrier protein] | cytosol | 4.2.1.61 | g2471 or g2078 | -
Enoyl-[acyl-carrier-protein] reductase (NADH) (n-C18:1) | NADH + H+ + Trans-3-cis-11-vacceoyl-[acyl-carrier protein] -> NAD+ + Cis-octadec-11-enoyl-[acyl-carrier protein] (n-C18:1) | cytosol | 1.3.1.9 | g0106 | -
Enoyl-[acyl-carrier-protein] reductase (NADPH) (n-C18:1) | NADPH + H+ + Trans-3-cis-11-vacceoyl-[acyl-carrier protein] -> NADP+ + Cis-octadec-11-enoyl-[acyl-carrier protein] (n-C18:1) | cytosol | 1.3.1.10 | g0106 | -
Acyl-[acyl-carrier-protein] synthetase  (n-C14:1) | Acyl carrier protein + ATP + Tetradecenoate (n-C14:1) -> AMP + diphosphate + Cis-tetradec-7-enoyl-[acyl-carrier protein] (n-C14:1) | cytosol | 6.2.1.20 | g0320 and g2791 | -
3-oxoacyl-[acyl-carrier-protein] synthase (n-C16:1) | Malonyl-acyl-carrierprotein- + H+ + Cis-tetradec-7-enoyl-[acyl-carrier protein] (n-C14:1) -> 3-oxo-cis-palm-9-eoyl-[acyl-carrier protein] + Acyl carrier protein + CO2 | cytosol | 2.3.1.41 | g2077 | -
3-oxoacyl-[acyl-carrier-protein] reductase (n-C16:1) | 3-oxo-cis-palm-9-eoyl-[acyl-carrier protein] + NADPH + H+ -> (R)-3-hydroxy-cis-palm-9-eoyl-[acyl-carrier protein] + NADP+ | cytosol | 1.1.1.100 | g0321 | -
3-hydroxyacyl-[acyl-carrier-protein] dehydratase (n-C16:1) | (R)-3-hydroxy-cis-palm-9-eoyl-[acyl-carrier protein] -> H2O + Trans-3-cis-9-palmitoleoyl-[acyl-carrier protein] | cytosol | 4.2.1.61 | g2471 or g2078 | -
Enoyl-[acyl-carrier-protein] reductase (NADH) (n-C16:1) | NADH + H+ + Trans-3-cis-9-palmitoleoyl-[acyl-carrier protein] -> NAD+ + Cis-hexadec-9-enoyl-[acyl-carrier protein] (n-C16:1) | cytosol | 1.3.1.9 | g0106 | -
Fatty-acyl-ACP hydrolase | H2O + Cis-hexadec-9-enoyl-[acyl-carrier protein] (n-C16:1) -> Acyl carrier protein + H+ + Hexadecenoate (n-C16:1) | cytosol | 3.1.2.14 | g3251 | -
Acyl-[acyl-carrier-protein] synthetase  (n-C16:0) | Acyl carrier protein + ATP + Hexadecanoate (n-C16:0) -> AMP + diphosphate + Palmitoyl-ACP (n-C16:0ACP) | cytosol | 6.2.1.20 | g0320 and g2791 | -
Fatty-acyl-ACP hydrolase | H2O + Palmitoyl-ACP (n-C16:0ACP) -> Acyl carrier protein + Hexadecanoate (n-C16:0) + H+ | cytosol | 3.1.2.14 | g3251 | -
Acyl-[acyl-carrier-protein] synthetase  (n-C18:1) | Acyl carrier protein + ATP + oleate -> AMP + diphosphate + Cis-octadec-11-enoyl-[acyl-carrier protein] (n-C18:1) | cytosol | - | g0320 and g2791 | -
Acyl-[acyl-carrier-protein] synthetase  (n-C8:0) | Acyl carrier protein + ATP + octanoate -> AMP + diphosphate + Octanoyl-ACP (n-C8:0ACP) | cytosol | 6.2.1. | g0320 and g2791 | -
3-oxoacyl-[acyl-carrier-protein] synthase (n-C10:0) | Malonyl-acyl-carrierprotein- + H+ + Octanoyl-ACP (n-C8:0ACP) -> 3-oxodecanoyl-acp + Acyl carrier protein + CO2 | cytosol | 2.3.1.86 | g0319 or g2077 | -
3-oxoacyl-[acyl-carrier-protein] reductase (n-C10:0) | 3-oxodecanoyl-acp + NADPH + H+ <-> (R)-3-Hydroxydecanoyl-[acyl-carrier protein] + NADP+ | cytosol | 1.1.1.100, 2.3.1.-, 2.3.1.85, 2.3.1.86 | g0321 | -
3-hydroxyacyl-[acyl-carrier-protein] dehydratase (n-C10:0) | (R)-3-Hydroxydecanoyl-[acyl-carrier protein] -> H2O + Trans-Dec-2-enoyl-[acyl-carrier protein] | cytosol | 2.3.1.-, 2.3.1.85, 2.3.1.86, 4.2.1.58, 4.2.1.59, 4.2.1.60, 4.2.1.61 | g2471 or g2078 | -
Trans-2-decenoyl-ACP isomerase | Trans-Dec-2-enoyl-[acyl-carrier protein] <-> Cis-dec-3-enoyl-[acyl-carrier protein] (n-C10:1) | cytosol | - | g2078 | -
3-oxoacyl-[acyl-carrier-protein] synthase (n-C12:1) | Malonyl-acyl-carrierprotein- + H+ + Cis-dec-3-enoyl-[acyl-carrier protein] (n-C10:1) -> 3-oxo-cis-dodec-5-enoyl-[acyl-carrier protein] + Acyl carrier protein + CO2 | cytosol | 2.3.1.41 | g2077 | -
3-oxoacyl-[acyl-carrier-protein] reductase (n-C12:1) | 3-oxo-cis-dodec-5-enoyl-[acyl-carrier protein] + NADPH + H+ -> (R)-3-hydroxy-cis-dodec-5-enoyl-[acyl-carrier protein] + NADP+ | cytosol | 1.1.1.100 | g0321 | -
3-hydroxyacyl-[acyl-carrier-protein] dehydratase (n-C12:1) | (R)-3-hydroxy-cis-dodec-5-enoyl-[acyl-carrier protein] -> H2O + Trans-3-cis-5-dodecenoyl-[acyl-carrier protein] | cytosol | 4.2.1.61 | g2471 or g2078 | -
Enoyl-[acyl-carrier-protein] reductase (NADH) (n-C12:1) | NADH + H+ + Trans-3-cis-5-dodecenoyl-[acyl-carrier protein] -> NAD+ + Cis-dodec-5-enoyl-[acyl-carrier protein] (n-C12:1) | cytosol | 1.3.1.9 | g0106 | -
3-oxoacyl-[acyl-carrier-protein] synthase (n-C14:1) | Malonyl-acyl-carrierprotein- + H+ + Cis-dodec-5-enoyl-[acyl-carrier protein] (n-C12:1) -> 3-oxo-cis-myristol-7-eoyl-[acyl-carrier protein] + Acyl carrier protein + CO2 | cytosol | 2.3.1.41 | g2077 | -
3-oxoacyl-[acyl-carrier-protein] reductase (n-C14:1) | 3-oxo-cis-myristol-7-eoyl-[acyl-carrier protein] + NADPH + H+ -> (R)-3-hydroxy-cis-myristol-7-eoyl-[acyl-carrier protein] + NADP+ | cytosol | 1.1.1.100 | g0321 | -
3-hydroxyacyl-[acyl-carrier-protein] dehydratase (n-C14:1) | (R)-3-hydroxy-cis-myristol-7-eoyl-[acyl-carrier protein] -> H2O + Trans-3-cis-7-myristoleoyl-[acyl-carrier protein] | cytosol | 4.2.1.61 | g2471 or g2078 | -
Enoyl-[acyl-carrier-protein] reductase (NADH) (n-C14:1) | NADH + H+ + Trans-3-cis-7-myristoleoyl-[acyl-carrier protein] -> NAD+ + Cis-tetradec-7-enoyl-[acyl-carrier protein] (n-C14:1) | cytosol | 1.3.1.9 | g0106 | -
Fatty-acyl-ACP hydrolase | H2O + Cis-tetradec-7-enoyl-[acyl-carrier protein] (n-C14:1) -> Acyl carrier protein + H+ + Tetradecenoate (n-C14:1) | cytosol | 3.1.2.14 | g3251 | -
Enoyl-[acyl-carrier-protein] reductase (NADPH) (n-C14:1) | NADPH + H+ + Trans-3-cis-7-myristoleoyl-[acyl-carrier protein] -> NADP+ + Cis-tetradec-7-enoyl-[acyl-carrier protein] (n-C14:1) | cytosol | 1.3.1.10 | g0106 | -
Enoyl-[acyl-carrier-protein] reductase (NADPH) (n-C12:1) | NADPH + H+ + Trans-3-cis-5-dodecenoyl-[acyl-carrier protein] -> NADP+ + Cis-dodec-5-enoyl-[acyl-carrier protein] (n-C12:1) | cytosol | 1.3.1.10 | g0106 | -
Enoyl-[acyl-carrier-protein] reductase (NADPH) (n-C10:0) | NADPH + H+ + Trans-Dec-2-enoyl-[acyl-carrier protein] -> NADP+ + Decanoyl-ACP (n-C10:0ACP) | cytosol | 2.3.1.86 | g0106 | -
Fatty-acyl-ACP hydrolase | H2O + Decanoyl-ACP (n-C10:0ACP) -> Acyl carrier protein + H+ + Decanoate (n-C10:0) | cytosol | 3.1.2.21 | g3251 | -
Enoyl-[acyl-carrier-protein] reductase (NADH) (n-C10:0) | NADH + H+ + Trans-Dec-2-enoyl-[acyl-carrier protein] -> NAD+ + Decanoyl-ACP (n-C10:0ACP) | cytosol | 2.3.1.- | g0106 | -
Fatty-acyl-ACP hydrolase | H2O + Octanoyl-ACP (n-C8:0ACP) -> Acyl carrier protein + octanoate + H+ | cytosol | 3.1.2.21 | g3251 | -
Enoyl-[acyl-carrier-protein] reductase (NADPH) (n-C16:1) | NADPH + H+ + Trans-3-cis-9-palmitoleoyl-[acyl-carrier protein] -> NADP+ + Cis-hexadec-9-enoyl-[acyl-carrier protein] (n-C16:1) | cytosol | 1.3.1.10 | g0106 | -
Enoyl-[acyl-carrier-protein] reductase (NADH) (n-C14:0) | NADH + H+ + (2E)-Tetradecenoyl-[acp] -> NAD+ + Myristoyl-ACP (n-C14:0ACP) | cytosol | 2.3.1.- | g0106 | -
Enoyl-[acyl-carrier-protein] reductase (NADH) (n-C12:0) | (2E)-Dodecenoyl-[acp] + NADH + H+ -> NAD+ + Dodecanoyl-ACP (n-C12:0ACP) | cytosol | 2.3.1.- | g0106 | -
Enoyl-[acyl-carrier-protein] reductase (NADPH) (n-C16:0) | (2E)-Hexadecenoyl-[acp] + NADPH + H+ -> NADP+ + Palmitoyl-ACP (n-C16:0ACP) | cytosol | 1.3.1.10 | g0106 | -
Fatty-acid-CoA thioesterase (hexadecanoate) | Palmitoyl-CoA (n-C16:0CoA) + H2O -> coenzyme A + Hexadecanoate (n-C16:0) + H+ | cytosol | 3.1.2.2, 3.1.2.22 | g1182 | -
Fatty-acid-CoA thioesterase (hexadecenoate) | H2O + Hexadecenoyl-CoA (n-C16:1CoA) -> coenzyme A + H+ + Hexadecenoate (n-C16:1) | cytosol | - | g1182 | -
Fatty-acid-CoA thioesterase (octadecanoate) | Stearoyl-CoA (n-C18:0CoA) + H2O -> coenzyme A + H+ + Octadecanoate (n-C18:0) | cytosol | 3.1.2.2 | g1182 | -
Fatty-acid-CoA thioesterase (decanoate) | H2O + Decanoyl-CoA (n-C10:0CoA) -> coenzyme A + H+ + Decanoate (n-C10:0) | cytosol | 3.1.2.2 | g1182 | -
Fatty-acid-CoA thioesterase (octanoate) | octanoyl-CoA + H2O -> coenzyme A + octanoate + H+ | cytosol | - | g1182 | -
Fatty-acid-CoA thioesterase (tetradecenoate) | H2O + Tetradecenoyl-CoA (n-C14:1CoA) -> coenzyme A + H+ + Tetradecenoate (n-C14:1) | cytosol | - | g1182 | -
Fatty-acid-CoA thioesterase (dodecanoate) | Dodecanoyl-CoA (n-C12:0CoA) + H2O -> coenzyme A + H+ + Dodecanoate (n-C12:0) | cytosol | 3.1.2.2 | g1182 | -
Fatty-acid-CoA thioesterase (octadecenoate) | H2O + Octadecenoyl-CoA (n-C18:1CoA) -> coenzyme A + oleate + H+ | cytosol | - | g1182 | -
Fatty-acid-CoA thioesterase (hexanoate) | H2O + Hexanoyl-CoA (n-C6:0CoA) -> coenzyme A + hexanoate + H+ | cytosol | - | g1182 | -
D-alanine-D-alanine ligase (reversible) | ATP + 2 D-alanine <-> ADP + D-alanyl-D-alanine + H+ + phosphate | cytosol | 6.3.2.4 | g0353 | -
3-oxoacyl-[acyl-carrier-protein] reductase (n-C4:0) | Acetoacetyl-ACP + NADPH + H+ <-> NADP+ + (R)-3-Hydroxyacyl-[acyl-carrier protein] | cytosol | 1.1.1.100 | g0321 | -
3-hydroxyacyl-[acyl-carrier-protein] dehydratase (n-C4:0) | (R)-3-Hydroxyacyl-[acyl-carrier protein] -> H2O + But-2-enoyl-[acyl-carrier protein] | cytosol | 4.2.1.58 | g2471 or g2078 | -
Enoyl-[acyl-carrier-protein] reductase (NADPH) (n-C4:0) | NADPH + H+ + But-2-enoyl-[acyl-carrier protein] -> NADP+ + Butyryl-ACP (n-C4:0ACP) | cytosol | 2.3.1.86 | g0106 | -
3-oxoacyl-[acyl-carrier-protein] synthase (n-C6:0) | Malonyl-acyl-carrierprotein- + H+ + Butyryl-ACP (n-C4:0ACP) -> 3-Oxohexanoyl-[acp] + Acyl carrier protein + CO2 | cytosol | 2.3.1.86 | g0319 or g2077 | -
3-oxoacyl-[acyl-carrier-protein] reductase (n-C6:0) | 3-Oxohexanoyl-[acp] + NADPH + H+ <-> (R)-3-Hydroxyhexanoyl-[acyl-carrier protein] + NADP+ | cytosol | 1.1.1.100, 2.3.1.-, 2.3.1.85, 2.3.1.86 | g0321 | -
3-hydroxyacyl-[acyl-carrier-protein] dehydratase (n-C6:0) | (R)-3-Hydroxyhexanoyl-[acyl-carrier protein] -> (2E)-Hexenoyl-[acp] + H2O | cytosol | 2.3.1.-, 2.3.1.85, 2.3.1.86, 4.2.1.58, 4.2.1.59 | g2471 or g2078 | -
Enoyl-[acyl-carrier-protein] reductase (NADH) (n-C6:0) | (2E)-Hexenoyl-[acp] + NADH + H+ -> NAD+ + Hexanoyl-ACP (n-C6:0ACP) | cytosol | 2.3.1.- | g0106 | -
3-oxoacyl-[acyl-carrier-protein] synthase (n-C8:0) | Malonyl-acyl-carrierprotein- + H+ + Hexanoyl-ACP (n-C6:0ACP) -> 3-oxooctanoyl-acp + Acyl carrier protein + CO2 | cytosol | 2.3.1.86 | g0319 or g2077 | -
3-oxoacyl-[acyl-carrier-protein] reductase (n-C8:0) | 3-oxooctanoyl-acp + NADPH + H+ <-> 3-Hydroxy-octanoyl-ACPs + NADP+ | cytosol | 1.1.1.100, 2.3.1.-, 2.3.1.85, 2.3.1.86 | g0321 | -
3-hydroxyacyl-[acyl-carrier-protein] dehydratase (n-C8:0) | 3-Hydroxy-octanoyl-ACPs -> (2E)-Octenoyl-[acp] + H2O | cytosol | 2.3.1.-, 2.3.1.85, 2.3.1.86, 4.2.1.58, 4.2.1.59, 4.2.1.61 | g2471 or g2078 | -
Enoyl-[acyl-carrier-protein] reductase (NADH) (n-C8:0) | (2E)-Octenoyl-[acp] + NADH + H+ -> NAD+ + Octanoyl-ACP (n-C8:0ACP) | cytosol | 2.3.1.- | g0106 | -
Enoyl-[acyl-carrier-protein] reductase (NADPH) (n-C8:0) | (2E)-Octenoyl-[acp] + NADPH + H+ -> NADP+ + Octanoyl-ACP (n-C8:0ACP) | cytosol | 2.3.1.86 | g0106 | -
Enoyl-[acyl-carrier-protein] reductase (NADPH) (n-C6:0) | (2E)-Hexenoyl-[acp] + NADPH + H+ -> NADP+ + Hexanoyl-ACP (n-C6:0ACP) | cytosol | 2.3.1.86 | g0106 | -
Enoyl-[acyl-carrier-protein] reductase (NADH) (n-C4:0) | NADH + H+ + But-2-enoyl-[acyl-carrier protein] -> NAD+ + Butyryl-ACP (n-C4:0ACP) | cytosol | 2.3.1.- | g0106 | -

Subsystem: Cell Envelope Biosynthesis